THIAZOLE-SYN-GS1 in an organism or community that the file does not name
Subsystem of filtered-Reactions.tbl (DriesClose/Validation-PaRMMoSaHN), a genome-scale metabolic model of an organism or community that the file does not name. It holds 5 reactions and 5 genes.

1. 1-Deoxy-D-xylulose-5-phosphate pyruvate-lyase (carboxylating) (rxn03909_c0), EC 2.2.1.7, 4.1.3.37
   Pyruvate + H+ + Glyceraldehyde3-phosphate → CO2 + 1-deoxy-D-xylulose5-phosphate  (cytosol)
   Genes: OCPOBL_03605
   KEGG R05636; MetaNetX MNXR97831

2. thiazole synthase (rxn27289_c0), EC 2.8.1.10
   1-deoxy-D-xylulose5-phosphate + C-terminal Gly-NH-CH(2)-C(O)SH residue + Iminoglycine → 2 H2O + (2R,5Z)-4-methyl-5-[2-(phosphonatooxy)ethylidene]-2,5-dihydro-1,3-thiazole-2-carboxylate + C-terminal Gly-Gly residue  (cytosol)
   Genes: OCPOBL_17890

3. 2-iminoacetate synthase (rxn90017_c0), EC 4.1.99.19
   NADPH + S-Adenosyl-L-methionine + L-Tyrosine → H+ + NADP + L-Methionine + 5'-Deoxyadenosine + Iminoglycine + p-Cresol  (cytosol)
   Genes: OCPOBL_17895

4. RXN-9787 (rxn25837_c0), EC 2.8.1.7
   L-Cysteine + a [ThiI sulfur-carrier protein]-L-cysteine → L-Alanine + a ThiI persulfide  (cytosol)
   Genes: OCPOBL_03725 or OCPOBL_25385

5. RXN-9788 (rxn25838_c0), EC 2.8.1.7
   2 Reducedferredoxin + a ThiI persulfide + Adenylated-ThiS-Proteins → AMP + 2 Oxidizedferredoxin + a [ThiI sulfur-carrier protein]-L-cysteine + C-terminal Gly-NH-CH(2)-C(O)SH residue  (cytosol)
   Genes: OCPOBL_03725 or OCPOBL_25385